MegaModel for ASV00899;seqs=17749;samples=236 from 1 members (ModelSEED/MicrobiomeNotebooks): Fatty acid synthesis
Organism: an organism or community that the file does not name
76 reactions and 10 genes.
The model file names no subsystems; reactions are grouped by the subsystem or pathway that their identifiers have in BiGG, VMH, KEGG or MetaCyc, so a group may be only a fragment of its pathway.

- 10-methyl-undecanoyl-ACP + H+ + Malonyl-[acyl-carrier protein] -> 12-methyl-3-oxo-tridecanoyl-ACP + acyl carrier protein + CO2 in the cytosol. 10-methyl-undecanoyl-ACPmalonyl-[acyl-carrier-protein] C-acyltransferase (decarboxylating) (EC 2.3.1.41), encoded by g.209880.CDS.1046 and g.209880.CDS.1001.
- 12-methyl-3-oxo-tridecanoyl-ACP + H+ + NADPH <-> 12-methyl-3-hydroxy-tridecanoyl-ACP + NADP+ in the cytosol. 12-methyl-3-oxo-tridecanoyl-ACPNADP+ oxidoreductase (EC 1.1.1.100), encoded by g.209880.CDS.1156 or g.209880.CDS.676.
- 12-methyl-3-hydroxy-tridecanoyl-ACP -> 12-methyl-trans-tridec-2-enoyl-ACP + H2O in the cytosol. 12-methyl-3-hydroxy-tridecanoyl-ACP hydro-lyase (EC 4.2.1.59), encoded by g.209880.CDS.978.
- 12-methyl-tridecanoyl-ACP + H+ + Malonyl-[acyl-carrier protein] -> 14-methyl-3-oxo-pentadecanoyl-ACP + acyl carrier protein + CO2 in the cytosol. 12-methyl-tridecanoyl-ACPmalonyl-[acyl-carrier-protein] C-acyltransferase (decarboxylating) (EC 2.3.1.41), encoded by g.209880.CDS.1001 and g.209880.CDS.1046.
- 14-methyl-3-oxo-pentadecanoyl-ACP + H+ + NADPH <-> 14-methyl-3-hydroxy-pentadecanoyl-ACP + NADP+ in the cytosol. 14-methyl-3-oxo-pentadecanoyl-ACPNADP+ oxidoreductase (EC 1.1.1.100), encoded by g.209880.CDS.676 or g.209880.CDS.1156.
- 14-methyl-3-hydroxy-pentadecanoyl-ACP -> 14-methyl-trans-pentadec-2-enoyl-ACP + H2O in the cytosol. 14-methyl-3-hydroxy-pentadecanoyl-ACP hydro-lyase (EC 4.2.1.59), encoded by g.209880.CDS.978.
- 2-methylpropionyl-ACP,isobutyryl-ACP + H+ + Malonyl-[acyl-carrier protein] -> 4-methyl-3-oxo-pentanoyl-ACP + acyl carrier protein + CO2 in the cytosol. 2-methylpropionyl-ACPmalonyl-[acyl-carrier-protein] C-acyltransferase (decarboxylating) (EC 2.3.1.41), encoded by g.209880.CDS.1001 and g.209880.CDS.1046.
- 4-methyl-3-oxo-pentanoyl-ACP + H+ + NADPH <-> 4-methyl-3-hydroxy-pentanoyl-ACP + NADP+ in the cytosol. 4-methyl-3-oxo-pentanoyl-ACPNADP+ oxidoreductase (EC 1.1.1.100), encoded by g.209880.CDS.676 or g.209880.CDS.1156.
- 4-methyl-3-hydroxy-pentanoyl-ACP -> 4-methyl-trans-pent-2-enoyl-ACP + H2O in the cytosol. 4-methyl-3-hydroxy-pentanoyl-ACP hydro-lyase (EC 4.2.1.59), encoded by g.209880.CDS.978.
- 3-methylbutanoyl-ACP,isovaleryl-ACP + H+ + Malonyl-[acyl-carrier protein] -> 5-methyl-3-oxo-hexanoyl-ACP + acyl carrier protein + CO2 in the cytosol. 3-methylbutanoyl-ACPmalonyl-[acyl-carrier-protein] C-acyltransferase (decarboxylating) (EC 2.3.1.41), encoded by g.209880.CDS.1001 and g.209880.CDS.1046.
- 5-methyl-3-oxo-hexanoyl-ACP + H+ + NADPH <-> 5-methyl-3-hydroxy-hexanoyl-ACP + NADP+ in the cytosol. 5-methyl-3-oxo-hexanoyl-ACPNADP+ oxidoreductase (EC 1.1.1.100), encoded by g.209880.CDS.676 or g.209880.CDS.1156.
- 5-methyl-3-hydroxy-hexanoyl-ACP -> 5-methyl-trans-hex-2-enoyl-ACP + H2O in the cytosol. 5-methyl-3-hydroxy-hexanoyl-ACP hydro-lyase (EC 4.2.1.59), encoded by g.209880.CDS.978.
- 5-methyl-trans-hex-2-enoyl-ACP + H+ + NADPH -> 5-methyl-hexanoyl-ACP + NADP+ in the cytosol. 5mthex2eACP[c][e]:nad[c]P+ oxidoreductase (A-specific) (EC 1.3.1.10), no gene assigned.
- 5-methyl-hexanoyl-ACP + H+ + Malonyl-[acyl-carrier protein] -> 7-methyl-3-oxo-octanoyl-ACP + acyl carrier protein + CO2 in the cytosol. 5-methyl-hexanoyl-ACPmalonyl-[acyl-carrier-protein] C-acyltransferase (decarboxylating) (EC 2.3.1.41), encoded by g.209880.CDS.1046 and g.209880.CDS.1001.
- 7-methyl-3-oxo-octanoyl-ACP + H+ + NADPH <-> 7-methyl-3-hydroxy-octanoyl-ACP + NADP+ in the cytosol. 7-methyl-3-oxo-octanoyl-ACPNADP+ oxidoreductase (EC 1.1.1.100), encoded by g.209880.CDS.676 or g.209880.CDS.1156.
- 7-methyl-3-hydroxy-octanoyl-ACP -> 7-methyl-trans-oct-2-enoyl-ACP + H2O in the cytosol. 7-methyl-3-hydroxy-octanoyl-ACP hydro-lyase (EC 4.2.1.59), encoded by g.209880.CDS.978.
- 7-methyl-trans-oct-2-enoyl-ACP + H+ + NADPH -> 7-methyl-octanoyl-ACP + NADP+ in the cytosol. 7mtoct2eACP[c][e]:nad[c]P+ oxidoreductase (A-specific) (EC 1.3.1.10), no gene assigned.
- 7-methyl-octanoyl-ACP + H+ + Malonyl-[acyl-carrier protein] -> 9-methyl-3-oxo-decanoyl-ACP + acyl carrier protein + CO2 in the cytosol. 7-methyl-octanoyl-ACPmalonyl-[acyl-carrier-protein] C-acyltransferase (decarboxylating) (EC 2.3.1.41), encoded by g.209880.CDS.1001 and g.209880.CDS.1046.
- 9-methyl-3-oxo-decanoyl-ACP + H+ + NADPH <-> 9-methyl-3-hydroxy-decanoyl-ACP + NADP+ in the cytosol. 9-methyl-3-oxo-decanoyl-ACPNADP+ oxidoreductase (EC 1.1.1.100), encoded by g.209880.CDS.676 or g.209880.CDS.1156.
- 9-methyl-3-hydroxy-decanoyl-ACP -> 9-methyl-trans-dec-2-enoyl-ACP + H2O in the cytosol. 9-methyl-3-hydroxy-decanoyl-ACP hydro-lyase (EC 4.2.1.59), encoded by g.209880.CDS.978.
- 9-methyl-trans-dec-2-enoyl-ACP + H+ + NADH -> 9-methyl-decanoyl-ACP + NAD+ in the cytosol. 9-methyl-trans-dec-2-enoyl-ACPNAD+ oxidoreductase (A-specific) (EC 1.3.1.9), no gene assigned.
- 9-methyl-decanoyl-ACP + H+ + Malonyl-[acyl-carrier protein] -> 11-methyl-3-oxo-dodecanoyl-ACP + acyl carrier protein + CO2 in the cytosol. 9-methyl-decanoyl-ACPmalonyl-[acyl-carrier-protein] C-acyltransferase (decarboxylating) (EC 2.3.1.41), encoded by g.209880.CDS.1046 and g.209880.CDS.1001.
- 11-methyl-3-oxo-dodecanoyl-ACP + H+ + NADPH <-> 11-methyl-3-hydroxy-dodecanoyl-ACP + NADP+ in the cytosol. 11-methyl-3-oxo-dodecanoyl-ACPNADP+ oxidoreductase (EC 1.1.1.100), encoded by g.209880.CDS.1156 or g.209880.CDS.676.
- 11-methyl-3-hydroxy-dodecanoyl-ACP -> 11-methyl-trans-dodec-2-enoyl-ACP + H2O in the cytosol. 11-methyl-3-hydroxy-dodecanoyl-ACP hydro-lyase (EC 4.2.1.59), encoded by g.209880.CDS.978.
- 11-methyl-trans-dodec-2-enoyl-ACP + H+ + NADH -> 11-methyl-dodecanoyl-ACP + NAD+ in the cytosol. 11-methyl-trans-dodec-2-enoyl-ACPNAD+ oxidoreductase (A-specific) (EC 1.3.1.9), no gene assigned.
- 11-methyl-dodecanoyl-ACP + H+ + Malonyl-[acyl-carrier protein] -> 13-methyl-3-oxo-tetra-decanoyl-ACP + acyl carrier protein + CO2 in the cytosol. 11-methyl-dodecanoyl-ACPmalonyl-[acyl-carrier-protein] C-acyltransferase (decarboxylating) (EC 2.3.1.41), encoded by g.209880.CDS.1046 and g.209880.CDS.1001.
- 13-methyl-3-oxo-tetra-decanoyl-ACP + H+ + NADPH <-> 13-methyl-3-hydroxy-tetra-decanoyl-ACP + NADP+ in the cytosol. 13-methyl-3-oxo-tetra-decanoyl-ACPNADP+ oxidoreductase (EC 1.1.1.100), encoded by g.209880.CDS.1156 or g.209880.CDS.676.
- 13-methyl-3-hydroxy-tetra-decanoyl-ACP -> 13-methyl-trans-tetra-dec-2-enoyl-ACP + H2O in the cytosol. 13-methyl-3-hydroxy-tetra-decanoyl-ACP hydro-lyase (EC 4.2.1.59), encoded by g.209880.CDS.978.
- 13-methyl-trans-tetra-dec-2-enoyl-ACP + H+ + NADH -> 13-methyl-tetra-decanoyl-ACP + NAD+ in the cytosol. 13-methyl-trans-tetra-dec-2-enoyl-ACPNAD+ oxidoreductase (A-specific) (EC 1.3.1.9), no gene assigned.
- 13-methyl-tetra-decanoyl-ACP + H+ + Malonyl-[acyl-carrier protein] -> 15-methyl-3-oxo-hexa-decanoyl-ACP + acyl carrier protein + CO2 in the cytosol. 13-methyl-tetra-decanoyl-ACPmalonyl-[acyl-carrier-protein] C-acyltransferase (decarboxylating) (EC 2.3.1.41), encoded by g.209880.CDS.1046 and g.209880.CDS.1001.
- 15-methyl-3-oxo-hexa-decanoyl-ACP + H+ + NADPH <-> 15-methyl-3-hydroxy-hexa-decanoyl-ACP + NADP+ in the cytosol. 15-methyl-3-oxo-hexa-decanoyl-ACPNADP+ oxidoreductase (EC 1.1.1.100), encoded by g.209880.CDS.1156 or g.209880.CDS.676.
- 15-methyl-3-hydroxy-hexa-decanoyl-ACP -> 15-methyl-trans-hexa-dec-2-enoyl-ACP + H2O in the cytosol. 15-methyl-3-hydroxy-hexa-decanoyl-ACP hydro-lyase (EC 4.2.1.59), encoded by g.209880.CDS.978.
- 15-methyl-trans-hexa-dec-2-enoyl-ACP + H+ + NADPH -> 15-methyl-hexa-decanoyl-ACP + NADP+ in the cytosol. 15mtpalm2eACP[c][e]:nad[c]P+ oxidoreductase (A-specific) (EC 1.3.1.10), no gene assigned.
- 2-methylbutanoyl-ACP,2-methylbutyryl-ACP + H+ + Malonyl-[acyl-carrier protein] -> 4-methyl-3-oxo-hexanoyl-ACP + acyl carrier protein + CO2 in the cytosol. 4-methyl-3-oxo-hexanoyl-ACPmalonyl-[acyl-carrier-protein] C-acyltransferase (decarboxylating) (EC 2.3.1.41), encoded by g.209880.CDS.1001 and g.209880.CDS.1046.
- 4-methyl-3-oxo-hexanoyl-ACP + H+ + NADPH <-> 4-methyl-3-hydroxy-hexanoyl-ACP + NADP+ in the cytosol. 4-methyl-3-oxo-hexanoyl-ACPNADP+ oxidoreductase (EC 1.1.1.100), encoded by g.209880.CDS.1156 or g.209880.CDS.676.
- 4-methyl-3-hydroxy-hexanoyl-ACP -> 4-methyl-trans-hex-2-enoyl-ACP + H2O in the cytosol. 4-methyl-3-hydroxy-hexanoyl-ACP hydro-lyase (EC 4.2.1.59), encoded by g.209880.CDS.978.
- 4-methyl-trans-hex-2-enoyl-ACP + H+ + NADPH -> 4-methyl-hexanoyl-ACP + NADP+ in the cytosol. 4mthex2eACP[c][e]:nad[c]P+ oxidoreductase (A-specific) (EC 1.3.1.10), no gene assigned.
- 4-methyl-hexanoyl-ACP + H+ + Malonyl-[acyl-carrier protein] -> 6-methyl-3-oxo-octanoyl-ACP + acyl carrier protein + CO2 in the cytosol. 4-methyl-hexanoyl-ACPmalonyl-[acyl-carrier-protein] C-acyltransferase (decarboxylating) (EC 2.3.1.41), encoded by g.209880.CDS.1046 and g.209880.CDS.1001.
- 6-methyl-3-oxo-octanoyl-ACP + H+ + NADPH <-> 6-methyl-3-hydroxy-octanoyl-ACP + NADP+ in the cytosol. 6-methyl-3-oxo-octanoyl-ACPNADP+ oxidoreductase (EC 1.1.1.100), encoded by g.209880.CDS.1156 or g.209880.CDS.676.
- 6-methyl-3-hydroxy-octanoyl-ACP -> 6-methyl-trans-oct-2-enoyl-ACP + H2O in the cytosol. 6-methyl-3-hydroxy-octanoyl-ACP hydro-lyase (EC 4.2.1.59), encoded by g.209880.CDS.978.
- 6-methyl-trans-oct-2-enoyl-ACP + H+ + NADH -> 6-methyl-octanoyl-ACP + NAD+ in the cytosol. 6-methyl-trans-oct-2-enoyl-ACPNAD+ oxidoreductase (A-specific) (EC 1.3.1.9), no gene assigned.
- 6-methyl-octanoyl-ACP + H+ + Malonyl-[acyl-carrier protein] -> 8-methyl-3-oxo-decanoyl-ACP + acyl carrier protein + CO2 in the cytosol. 6-methyl-octanoyl-ACPmalonyl-[acyl-carrier-protein] C-acyltransferase (decarboxylating) (EC 2.3.1.41), encoded by g.209880.CDS.1001 and g.209880.CDS.1046.
- 8-methyl-3-oxo-decanoyl-ACP + H+ + NADPH <-> 8-methyl-3-hydroxy-decanoyl-ACP + NADP+ in the cytosol. 8-methyl-3-oxo-decanoyl-ACPNADP+ oxidoreductase (EC 1.1.1.100), encoded by g.209880.CDS.676 or g.209880.CDS.1156.
- 8-methyl-3-hydroxy-decanoyl-ACP -> 8-methyl-trans-dec-2-enoyl-ACP + H2O in the cytosol. 8-methyl-3-hydroxy-decanoyl-ACP hydro-lyase (EC 4.2.1.59), encoded by g.209880.CDS.978.
- 8-methyl-trans-dec-2-enoyl-ACP + H+ + NADH -> 8-methyl-decanoyl-ACP + NAD+ in the cytosol. 8-methyl-trans-dec-2-enoyl-ACPNAD+ oxidoreductase (A-specific) (EC 1.3.1.9), no gene assigned.
- 8-methyl-decanoyl-ACP + H+ + Malonyl-[acyl-carrier protein] -> 10-methyl-3-oxo-dodecanoyl-ACP + acyl carrier protein + CO2 in the cytosol. 8-methyl-decanoyl-ACPmalonyl-[acyl-carrier-protein] C-acyltransferase (decarboxylating) (EC 2.3.1.41), encoded by g.209880.CDS.1001 and g.209880.CDS.1046.
- 10-methyl-3-oxo-dodecanoyl-ACP + H+ + NADPH <-> 10-methyl-3-hydroxy-dodecanoyl-ACP + NADP+ in the cytosol. 10-methyl-3-oxo-dodecanoyl-ACPNADP+ oxidoreductase (EC 1.1.1.100), encoded by g.209880.CDS.1156 or g.209880.CDS.676.
- 10-methyl-3-hydroxy-dodecanoyl-ACP -> 10-methyl-trans-dodec-2-enoyl-ACP + H2O in the cytosol. 10-methyl-3-hydroxy-dodecanoyl-ACP hydro-lyase (EC 4.2.1.59), encoded by g.209880.CDS.978.
- 10-methyl-trans-dodec-2-enoyl-ACP + H+ + NADPH -> 10-methyl-dodecanoyl-ACP + NADP+ in the cytosol. 10mtddec2eACP[c][e]:nad[c]P+ oxidoreductase (A-specific) (EC 1.3.1.10), no gene assigned.
- 10-methyl-dodecanoyl-ACP + H+ + Malonyl-[acyl-carrier protein] -> 12-methyl-3-oxo-tetra-decanoyl-ACP + acyl carrier protein + CO2 in the cytosol. 10-methyl-dodecanoyl-ACPmalonyl-[acyl-carrier-protein] C-acyltransferase (decarboxylating) (EC 2.3.1.41), encoded by g.209880.CDS.1046 and g.209880.CDS.1001.
- 12-methyl-3-oxo-tetra-decanoyl-ACP + H+ + NADPH <-> 12-methyl-3-hydroxy-tetra-decanoyl-ACP + NADP+ in the cytosol. 12-methyl-3-oxo-tetra-decanoyl-ACPNADP+ oxidoreductase (EC 1.1.1.100), encoded by g.209880.CDS.1156 or g.209880.CDS.676.
- 12-methyl-3-hydroxy-tetra-decanoyl-ACP -> 12-methyl-trans-tetra-dec-2-enoyl-ACP + H2O in the cytosol. 12-methyl-3-hydroxy-tetra-decanoyl-ACP hydro-lyase (EC 4.2.1.59), encoded by g.209880.CDS.978.
- 12-methyl-trans-tetra-dec-2-enoyl-ACP + H+ + NADH -> 12-methyl-tetra-decanoyl-ACP + NAD+ in the cytosol. 12-methyl-trans-tetra-dec-2-enoyl-ACPNAD+ oxidoreductase (A-specific) (EC 1.3.1.9), no gene assigned.
- 12-methyl-tetra-decanoyl-ACP + H+ + Malonyl-[acyl-carrier protein] -> 14-methyl-3-oxo-hexa-decanoyl-ACP + acyl carrier protein + CO2 in the cytosol. 12-methyl-tetra-decanoyl-ACPmalonyl-[acyl-carrier-protein] C-acyltransferase (decarboxylating) (EC 2.3.1.41), encoded by g.209880.CDS.1046 and g.209880.CDS.1001.
- 14-methyl-3-oxo-hexa-decanoyl-ACP + H+ + NADPH <-> 14-methyl-3-hydroxy-hexa-decanoyl-ACP + NADP+ in the cytosol. 14-methyl-3-oxo-hexa-decanoyl-ACPNADP+ oxidoreductase (EC 1.1.1.100), encoded by g.209880.CDS.1156 or g.209880.CDS.676.
- 14-methyl-3-hydroxy-hexa-decanoyl-ACP -> 14-methyl-trans-hexa-dec-2-enoyl-ACP + H2O in the cytosol. 14-methyl-3-hydroxy-hexa-decanoyl-ACP hydro-lyase (EC 4.2.1.59), encoded by g.209880.CDS.978.
- 14-methyl-trans-hexa-dec-2-enoyl-ACP + H+ + NADPH -> 14-methyl-hexa-decanoyl-ACP + NADP+ in the cytosol. 14mtpalm2eACP[c][e]:nad[c]P+ oxidoreductase (A-specific) (EC 1.3.1.10), no gene assigned.
- 4-methyl-pentanoyl-ACP + H+ + Malonyl-[acyl-carrier protein] -> 6-methyl-3-oxo-heptanoyl-ACP + acyl carrier protein + CO2 in the cytosol. 4-methyl-pentanoyl-ACPmalonyl-[acyl-carrier-protein] C-acyltransferase (decarboxylating) (EC 2.3.1.41), encoded by g.209880.CDS.1046 and g.209880.CDS.1001.
- 6-methyl-3-oxo-heptanoyl-ACP + H+ + NADPH <-> 6-methyl-3-hydroxy-heptanoyl-ACP + NADP+ in the cytosol. 6-methyl-3-oxo-heptanoyl-ACPNADP+ oxidoreductase (EC 1.1.1.100), encoded by g.209880.CDS.1156 or g.209880.CDS.676.
- 6-methyl-3-hydroxy-heptanoyl-ACP -> 6-methyl-trans-hept-2-enoyl-ACP + H2O in the cytosol. 6-methyl-3-hydroxy-heptanoyl-ACP hydro-lyase (EC 4.2.1.59), encoded by g.209880.CDS.978.
- 6-methyl-heptanoyl-ACP + H+ + Malonyl-[acyl-carrier protein] -> 8-methyl-3-oxo-nonanoyl-ACP + acyl carrier protein + CO2 in the cytosol. 6-methyl-heptanoyl-ACPmalonyl-[acyl-carrier-protein] C-acyltransferase (decarboxylating) (EC 2.3.1.41), encoded by g.209880.CDS.1046 and g.209880.CDS.1001.
- 8-methyl-3-oxo-nonanoyl-ACP + H+ + NADPH <-> 8-methyl-3-hydroxy-nonanoyl-ACP + NADP+ in the cytosol. 8-methyl-3-oxo-nonanoyl-ACPNADP+ oxidoreductase (EC 1.1.1.100), encoded by g.209880.CDS.676 or g.209880.CDS.1156.
- 8-methyl-3-hydroxy-nonanoyl-ACP -> 8-methyl-trans-non-2-enoyl-ACP + H2O in the cytosol. 8-methyl-3-hydroxy-nonanoyl-ACP hydro-lyase (EC 4.2.1.59), encoded by g.209880.CDS.978.
- 8-methyl-nonanoyl-ACP + H+ + Malonyl-[acyl-carrier protein] -> 10-methyl-3-oxo-undecanoyl-ACP + acyl carrier protein + CO2 in the cytosol. 8-methyl-nonanoyl-ACPmalonyl-[acyl-carrier-protein] C-acyltransferase (decarboxylating) (EC 2.3.1.41), encoded by g.209880.CDS.1001 and g.209880.CDS.1046.
- 10-methyl-3-oxo-undecanoyl-ACP + H+ + NADPH <-> 10-methyl-3-hydroxy-undecanoyl-ACP + NADP+ in the cytosol. 10-methyl-3-oxo-undecanoyl-ACPNADP+ oxidoreductase (EC 1.1.1.100), encoded by g.209880.CDS.1156 or g.209880.CDS.676.
- 10-methyl-3-hydroxy-undecanoyl-ACP -> 10-methyl-trans-undec-2-enoyl-ACP + H2O in the cytosol. 10-methyl-3-hydroxy-undecanoyl-ACP hydro-lyase (EC 4.2.1.59), encoded by g.209880.CDS.978.
- (R)-3-hydroxybutanoyl-CoA(4-) <-> crotonoyl-CoA(4-) + H2O in the cytosol. 3-hydroxyacyl-CoA ((R)-3-hydroxybutanoyl-CoA) (EC 4.2.1.55), no gene assigned.
- Hexadecanoate (n-C16:0) + ATP + CoA -> AMP + Palmitoyl-CoA (n-C16:0CoA) + Diphosphate in the cytosol. C160 Fatty Acid Activation (EC 6.2.1.3), encoded by g.209880.CDS.892 or g.209880.CDS.690 or g.209880.CDS.757 or g.209880.CDS.548 or g.209880.CDS.137.
- octadecanoate (n-C18:0) + ATP + CoA -> AMP + Diphosphate + Stearoyl-CoA (n-C18:0CoA) in the cytosol. C180 Fatty Acid Activation (EC 6.2.1.3), encoded by g.209880.CDS.548 or g.209880.CDS.137 or g.209880.CDS.757 or g.209880.CDS.892 or g.209880.CDS.690.
- octadecenoate (n-C18:1) + ATP + CoA -> Octadecenoyl-CoA (n-C18:1CoA) + AMP + Diphosphate in the cytosol. C181 Fatty Acid Activation (EC 6.2.1.3), encoded by g.209880.CDS.892 or g.209880.CDS.690 or g.209880.CDS.757 or g.209880.CDS.548 or g.209880.CDS.137.
- Fatty acid (Anteiso-C15:0) + ATP + CoA <-> fa4coa,Anteiso-C15:0 CoA Anteisopentadecanoyl-CoA + AMP + Diphosphate in the cytosol. fatty-acid--CoA ligase (ANTEISO15) (EC 6.2.1.3), encoded by g.209880.CDS.757 or g.209880.CDS.892 or g.209880.CDS.690 or g.209880.CDS.548 or g.209880.CDS.137.
- Fatty acid (Anteiso-C17:0) + ATP + CoA <-> fa12coa,Anteiso-C17:0 CoA Anteisoheptadecanoyl-CoA + AMP + Diphosphate in the cytosol. fatty-acid--CoA ligase (ANTEISO17) (EC 6.2.1.3), encoded by g.209880.CDS.757 or g.209880.CDS.892 or g.209880.CDS.690 or g.209880.CDS.548 or g.209880.CDS.137.
- Fatty acid (Iso-C14:0) + ATP + CoA <-> AMP + fa1coa,Iso-C14:0 CoA Isotetradecanoyl-CoA + Diphosphate in the cytosol. fatty-acid--CoA ligase (ISO14) (EC 6.2.1.3), encoded by g.209880.CDS.548 or g.209880.CDS.137 or g.209880.CDS.757 or g.209880.CDS.690 or g.209880.CDS.892.
- Fatty acid (Iso-C15:0) + ATP + CoA <-> AMP + fa3coa,Iso-C15:0 CoA Isopentadecanoyl-CoA + Diphosphate in the cytosol. fatty-acid--CoA ligase (ISO15) (EC 6.2.1.3), encoded by g.209880.CDS.137 or g.209880.CDS.548 or g.209880.CDS.757 or g.209880.CDS.690 or g.209880.CDS.892.
- Fatty acid (iso-C16:0) + ATP + CoA <-> AMP + fa6coa,Iso-C16:0 CoA Isohexadecanoyl-CoA + Diphosphate in the cytosol. fatty-acid--CoA ligase (ISO16) (EC 6.2.1.3), encoded by g.209880.CDS.137 or g.209880.CDS.548 or g.209880.CDS.757 or g.209880.CDS.690 or g.209880.CDS.892.
- Fatty acid (Iso-C17:0) + ATP + CoA <-> AMP + fa11coa, Iso-C17:0 CoA Isoheptadecanoyl-CoA + Diphosphate in the cytosol. fatty-acid--CoA ligase (ISO17) (EC 6.2.1.3), encoded by g.209880.CDS.892 or g.209880.CDS.690 or g.209880.CDS.757 or g.209880.CDS.137 or g.209880.CDS.548.

Genes: g.209880.CDS.978, g.209880.CDS.1156, g.209880.CDS.676, g.209880.CDS.1046, g.209880.CDS.1001, g.209880.CDS.892, g.209880.CDS.690, g.209880.CDS.757, g.209880.CDS.548, g.209880.CDS.137